Pathway: Degradation of flavonoids - Rhodococcus erythropolis BG43
KEGG pathway reb00946
Organism: Rhodococcus erythropolis BG43 (Prokaryotes > Bacteria > Actinomycetota > Rhodococcus)
Derived from the reference map by orthology, which does not show that the pathway is active here.
Only part of this genome's gene assignments is listed here.
Class: Metabolism > Biosynthesis of other secondary metabolites

Reactions
  Daidzin => Daidzein. Daidzin + H2O <=> Daidzein + beta-D-Glucose (R13051, EC 3.2.1.21). Catalysed by beta-glucosidase: XU06_17805; beta-glucosidase: XU06_13405, XU06_16000.
  Genistin => Genistein. Genistin + H2O <=> Genistein + beta-D-Glucose (R13052, EC 3.2.1.21). Catalysed by beta-glucosidase: XU06_17805; beta-glucosidase: XU06_13405, XU06_16000.
  Isoquercitrin => Quercetin. Isoquercitrin + H2O <=> Quercetin + beta-D-Glucose (R13065, EC 3.2.1.21). Catalysed by beta-glucosidase: XU06_17805; beta-glucosidase: XU06_13405, XU06_16000.
  Naringenin 7-O-beta-D-glucoside => Naringenin. Naringenin 7-O-beta-D-glucoside + H2O <=> Naringenin + beta-D-Glucose (R13081, EC 3.2.1.21). Catalysed by beta-glucosidase: XU06_17805; beta-glucosidase: XU06_13405, XU06_16000.
